One subsystem of AGORA2 Lactobacillus gasseri SJ 9E US, a genome-scale metabolic model of Lactobacillus gasseri SJ 9E US, version 2.01: 5 reactions and 3 genes.
Reactions are grouped by the subsystem they have in other AGORA2 strains.

1. GD1b synthase
   CMP-N-acetyl-beta-neuraminate(2-) + ganglioside GM1 ⇌ CMP + GD1b + H+  (cytoplasm)
   Genes: HMPREF0516_RS00885

2. GD2 synthase
   N-Acetyl-D-galactosaminyl-1,4-beta-N-acetylneuraminyl-2,3-alpha-D- galactosyl-1,4-beta-D-glucosylceramide + CMP-N-acetyl-beta-neuraminate(2-) ⇌ CMP + GD2 + H+  (cytoplasm)
   Genes: HMPREF0516_RS00885

3. GQ1 synthase
   CMP-N-acetyl-beta-neuraminate(2-) + GT1a ⇌ CMP + GQ1 + H+  (cytoplasm)
   Genes: HMPREF0516_RS00885

4. GT1b synthase
   CMP-N-acetyl-beta-neuraminate(2-) + N-acetylneuraminosyl-D-galactosyl-N-acetyl-D-galactosaminyl-(N-acetylneuraminosyl)-D-galactosyl-D-glucosylceramide dianion ⇌ CMP + GT1b + H+  (cytoplasm)
   Genes: HMPREF0516_RS00885

5. Sialidase, Cytosol (Neu2)
   GT1b + H2O → N-acetylneuraminate + GD1b  (cytoplasm)
   Genes: WP_021314891.1 or HMPREF0516_RS04990
   MetaNetX MNXR85310

Subsystem: O-glycan degradation